Transport, Mitochondrial in an organism or community that the file does not name
Subsystem of bin5.fa_assembly.RAST.mdl (vicru93/Community-scale-metabolic-modelling-in-AD), a genome-scale metabolic model of an organism or community that the file does not name. It holds 3 reactions.
The model file names no subsystems; reactions are grouped by the subsystem or pathway that their identifiers have in BiGG, VMH, KEGG or MetaCyc, so a group may be only a fragment of its pathway.

- Pyruvate [extracellular space] + H+ [extracellular space] ⇌ Pyruvate [cytosol] + H+ [cytosol]. pyruvate reversible transport via proton symport, no gene assigned.
- Glycine [extracellular space] + H+ [extracellular space] → Glycine [cytosol] + H+ [cytosol]. glycine transport in/out via proton symport (EC 2.A.3.1.-), no gene assigned.
- L-Serine [extracellular space] + H+ [extracellular space] → L-Serine [cytosol] + H+ [cytosol]. SERt2 (EC 2.A.42.-.-), no gene assigned.